One subsystem of GCF_000349945.1 (allons42/eBiota), a genome-scale metabolic model of an organism or community that the file does not name: 21 reactions and 21 genes.
The model file names no subsystems; reactions are grouped by the subsystem or pathway that their identifiers have in BiGG, VMH, KEGG or MetaCyc, so a group may be only a fragment of its pathway.

1. Adenylosuccinate synthase, EC 6.3.4.4
   L-Aspartate + GTP + IMP -> N6-(1,2-Dicarboxyethyl)-AMP + GDP + 2 H+ + Phosphate  (cytosol)
   Genes: WP_015434464.1

2. Adenylsuccinate lyase, EC 4.3.2.2
   N6-(1,2-Dicarboxyethyl)-AMP <-> AMP + Fumarate  (cytosol)
   Genes: WP_015437287.1

3. Adenylosuccinate lyase, EC 4.3.2.2
   (S)-2-[5-Amino-1-(5-phospho-D-ribosyl)imidazole-4-carboxamido]succinate <-> 5-Amino-1-(5-Phospho-D-ribosyl)imidazole-4-carboxamide + Fumarate  (cytosol)
   Genes: WP_015437287.1

4. Phosphoribosylaminoimidazolecarboxamide formyltransferase, EC 2.1.2.3
   10-Formyltetrahydrofolate + 5-Amino-1-(5-Phospho-D-ribosyl)imidazole-4-carboxamide <-> 5-Formamido-1-(5-phospho-D-ribosyl)imidazole-4-carboxamide + 5,6,7,8-Tetrahydrofolate  (cytosol)
   Genes: WP_041656852.1

5. IMP cyclohydrolase, EC 3.5.4.10
   H2O + IMP <-> 5-Formamido-1-(5-phospho-D-ribosyl)imidazole-4-carboxamide  (cytosol)
   Genes: WP_041656852.1

6. Phosphoribosylglycinamide formyltransferase, EC 2.1.2.2
   10-Formyltetrahydrofolate + N1-(5-Phospho-D-ribosyl)glycinamide <-> N2-Formyl-N1-(5-phospho-D-ribosyl)glycinamide + H+ + 5,6,7,8-Tetrahydrofolate  (cytosol)
   Genes: WP_015437086.1

7. Phosphoribosylformylglycinamidine synthase, EC 6.3.5.3
   ATP + N2-Formyl-N1-(5-phospho-D-ribosyl)glycinamide + L-Glutamine + H2O -> ADP + 2-(Formamido)-N1-(5-phospho-D-ribosyl)acetamidine + L-Glutamate + H+ + Phosphate  (cytosol)
   Genes: WP_015435665.1

8. Phosphoribosylaminoimidazole synthase, EC 6.3.3.1
   ATP + 2-(Formamido)-N1-(5-phospho-D-ribosyl)acetamidine -> ADP + 5-amino-1-(5-phospho-D-ribosyl)imidazole + 2 H+ + Phosphate  (cytosol)
   Genes: WP_015437042.1

9. Aspartate carbamoyltransferase, EC 2.1.3.2
   L-Aspartate + Carbamoyl phosphate -> N-Carbamoyl-L-aspartate + H+ + Phosphate  (cytosol)
   Genes: WP_015437429.1

10. Dihydroorotase, EC 3.5.2.3
   (S)-Dihydroorotate + H2O <-> N-Carbamoyl-L-aspartate + H+  (cytosol)
   Genes: WP_015437323.1 or WP_015437430.1

11. CTP synthase (glutamine), EC 6.3.4.2
   ATP + L-Glutamine + H2O + UTP -> ADP + CTP + L-Glutamate + 2 H+ + Phosphate  (cytosol)
   Genes: WP_015435674.1

12. Dihydoorotic acid dehydrogenase (quinone8)
   (S)-Dihydroorotate + Ubiquinone-8 -> Orotate + Ubiquinol-8  (cytosol)
   Genes: WP_015435422.1

13. Orotate phosphoribosyltransferase, EC 2.4.2.10
   Orotidine 5'-phosphate + Diphosphate <-> Orotate + 5-Phospho-alpha-D-ribose 1-diphosphate  (cytosol)
   Genes: WP_015437926.1

14. Glutamine phosphoribosyldiphosphate amidotransferase, EC 2.4.2.14
   L-Glutamine + H2O + 5-Phospho-alpha-D-ribose 1-diphosphate -> L-Glutamate + Diphosphate + 5-Phospho-beta-D-ribosylamine  (cytosol)
   Genes: WP_015436705.1

15. Phosphoribosylglycinamide synthase, EC 6.3.4.13
   ATP + Glycine + 5-Phospho-beta-D-ribosylamine <-> ADP + N1-(5-Phospho-D-ribosyl)glycinamide + H+ + Phosphate  (cytosol)
   Genes: WP_015434562.1

16. Dihydroorotic acid (menaquinone-8)
   (S)-Dihydroorotate + Menaquinone 8 -> Menaquinol 8 + Orotate  (cytosol)
   Genes: WP_015435422.1

17. Dihydoorotic acid dehydrogenase  irreversible, EC 1.3.99.11
   (S)-Dihydroorotate + O2 -> Hydrogen peroxide + Orotate  (cytosol)
   Genes: WP_015435422.1

18. IMP dehydrogenase, EC 1.1.1.205
   H2O + IMP + NAD+ -> H+ + NADH + Xanthosine 5'-phosphate  (cytosol)
   Genes: WP_015435465.1 or WP_015436565.1 or WP_015437823.1 or WP_041657468.1

19. GMP synthase, EC 6.3.5.2
   ATP + L-Glutamine + H2O + Xanthosine 5'-phosphate -> AMP + L-Glutamate + GMP + 2 H+ + Diphosphate  (cytosol)
   Genes: WP_015435466.1

20. Orotidine-5'-phosphate decarboxylase, EC 4.1.1.23
   H+ + Orotidine 5'-phosphate -> CO2 + UMP  (cytosol)
   Genes: WP_015437813.1

21. Phosphoribosylaminoimidazolesuccinocarboxamide synthase, EC 6.3.2.6
   5-amino-1-(5-phospho-D-ribosyl)imidazole-4-carboxylate + L-Aspartate + ATP -> (S)-2-[5-Amino-1-(5-phospho-D-ribosyl)imidazole-4-carboxamido]succinate + ADP + H+ + Phosphate  (cytosol)
   Genes: WP_015434607.1

Subsystem: Purine and Pyrimidine Biosynthesis